GCA_000024945.1 (dienerlab/2026_strain_course): propanoyl CoA degradation I
Organism: an organism or community that the file does not name
3 reactions and 3 genes.

1. (R)-Methylmalonyl-CoA CoA-carbonylmutase, EC 5.4.99.2
   L-methylmalonyl-CoA <=> Succinyl-CoA  (cytosol)
   Genes: CP001820_1_1764 and CP001820_1_1765
   KEGG R00833; MetaNetX MNXR101661

2. Propanoyl-CoA:carbon-dioxide ligase (ADP-forming), EC 6.4.1.3
   ATP + H2CO3 + Propionyl-CoA => Phosphate + H+ + ADP + D-methylmalonyl-CoA  (cytosol)
   Genes: CP001820_1_1245
   KEGG R01859; MetaNetX MNXR103100

3. butanoyl-CoA:carbon-dioxide ligase (ADP-forming), EC 6.4.1.3
   4 H+ + ATP + H2CO3 + Butyryl-CoA => Phosphate + ADP + Ethylmalonyl-CoA  (cytosol)
   Genes: CP001820_1_1245
   KEGG R08924; MetaNetX MNXR112415